Metabolic pathways - Polaribacter sp. ALD11 (part 4 of 7)
KEGG pathway poa01100
Organism: Polaribacter sp. ALD11 (Prokaryotes > Bacteria > Bacteroidota > Polaribacter)
Genes are placed on KEGG's reference pathway by orthology. The organism may not use every step.
Only part of this genome's gene assignments is listed here.

Methionine biosynthesis, aspartate => homoserine => methionine (module M00017, partly present):
Step 3: L-Aspartate 4-semialdehyde <=> L-Homoserine. Reaction R01773 (CW731_09030, CW731_13060), as in step 3 of module M00018. Alternatively: Reaction R01775 (CW731_09030, CW731_13060), as in step 3 of module M00018.
Step 4: L-Homoserine <=> O-Succinyl-L-homoserine. Reaction R01777.
Step 5: O-Succinyl-L-homoserine <=> L-Cystathionine. Reaction R03260.
Step 6: From the product of step 3: L-Homoserine <=> O-Phospho-L-homoserine. Reaction R01771 (CW731_09035), as in step 4 of module M00018.
Step 7: O-Phospho-L-homoserine <=> L-Cystathionine. Reaction R13363.
Step 8: L-Cystathionine <=> L-Homocysteine. L-Cystathionine + H2O <=> L-Homocysteine + Ammonia + Pyruvate (R01286, EC 4.4.1.13). Catalysed by cysteine-S-conjugate beta-lyase: CW731_03745, CW731_08320.
Step 9: L-Homocysteine <=> L-Methionine. 5-Methyltetrahydrofolate + L-Homocysteine <=> Tetrahydrofolate + L-Methionine (R00946, EC 2.1.1.13). Catalysed by 5-methyltetrahydrofolate--homocysteine methyltransferase: CW731_13135, metH (CW731_13140).

Siroheme biosynthesis, glutamyl-tRNA => siroheme (module M00846, partly present):
Step 1: L-Glutamyl-tRNA(Glu) <=> (S)-4-Amino-5-oxopentanoate. Reaction R04109 (hemA), as in step 2 of module M00121.
Step 2: (S)-4-Amino-5-oxopentanoate <=> 5-Aminolevulinate. Reaction R02272 (hemL), as in step 3 of module M00121.
Step 3: 5-Aminolevulinate <=> Porphobilinogen. Reaction R00036 (CW731_07445), as in step 4 of module M00121.
Step 4: Porphobilinogen <=> Hydroxymethylbilane. Reaction R00084 (CW731_07450), as in step 5 of module M00121.
Step 5: Hydroxymethylbilane <=> Uroporphyrinogen III. Reaction R03165 (CW731_11390), as in step 6 of module M00121.
Step 6: Uroporphyrinogen III <=> Precorrin 2. 2 S-Adenosyl-L-methionine + Uroporphyrinogen III <=> 2 S-Adenosyl-L-homocysteine + Precorrin 2 (R03194, EC 2.1.1.107). Catalysed by uroporphyrin-III C-methyltransferase: cobA (CW731_13105).
Step 7: Precorrin 2 <=> Sirohydrochlorin. Precorrin 2 + NAD+ <=> Sirohydrochlorin + NADH + H+ (R03947, EC 1.3.1.76). Catalysed by precorrin-2 dehydrogenase: CW731_13110.
Step 8: Sirohydrochlorin <=> Siroheme. Reaction R02864.

Thiamine biosynthesis, prokaryotes, AIR (+ DXP/tyrosine) => TMP/TPP (module M00127, partly present):
Step 1: Sulfur-carrier protein <=> Adenylyl-[sulfur-carrier protein]. Reaction R07459.
Step 2: Adenylyl-[sulfur-carrier protein] <=> Thiocarboxy-[sulfur-carrier protein]. Reaction R07461.
Step 3: New starting compound: L-Tyrosine <=> Iminoglycine. L-Tyrosine + S-Adenosyl-L-methionine + Reduced acceptor <=> Iminoglycine + 4-Cresol + 5'-Deoxyadenosine + L-Methionine + Acceptor (R10246, EC 4.1.99.19). Catalysed by 2-iminoacetate synthase: thiH (CW731_01825).
Step 4: 1-Deoxy-D-xylulose 5-phosphate + Iminoglycine + Thiocarboxy-[sulfur-carrier protein] <=> 2-[(2R,5Z)-2-Carboxy-4-methylthiazol-5(2H)-ylidene]ethyl phosphate. 1-Deoxy-D-xylulose 5-phosphate + Iminoglycine + Thiocarboxy-[sulfur-carrier protein] <=> 2-[(2R,5Z)-2-Carboxy-4-methylthiazol-5(2H)-ylidene]ethyl phosphate + Sulfur-carrier protein + 2 H2O (R10247, EC 2.8.1.10). Catalysed by thiazole synthase: CW731_01820.
Step 5: 2-[(2R,5Z)-2-Carboxy-4-methylthiazol-5(2H)-ylidene]ethyl phosphate <=> 2-(2-Carboxy-4-methylthiazol-5-yl)ethyl phosphate. Reaction R09977.
Step 6: New starting compound: Aminoimidazole ribotide <=> 4-Amino-2-methyl-5-(phosphooxymethyl)pyrimidine. Aminoimidazole ribotide + S-Adenosyl-L-methionine <=> 4-Amino-2-methyl-5-(phosphooxymethyl)pyrimidine + 5'-Deoxyadenosine + L-Methionine + Formate + CO (R03472, EC 4.1.99.17). Catalysed by phosphomethylpyrimidine synthase: CW731_01800.
Step 7: 4-Amino-2-methyl-5-(phosphooxymethyl)pyrimidine <=> 4-Amino-5-hydroxymethyl-2-methylpyrimidine diphosphate. ATP + 4-Amino-2-methyl-5-(phosphooxymethyl)pyrimidine <=> ADP + 4-Amino-5-hydroxymethyl-2-methylpyrimidine diphosphate (R04509, EC 2.7.4.7). Catalysed by hydroxymethylpyrimidine/phosphomethylpyrimidine kinase: CW731_01810.
Step 8: 4-Amino-5-hydroxymethyl-2-methylpyrimidine diphosphate + 2-(2-Carboxy-4-methylthiazol-5-yl)ethyl phosphate <=> Thiamin monophosphate. 4-Amino-5-hydroxymethyl-2-methylpyrimidine diphosphate + 2-(2-Carboxy-4-methylthiazol-5-yl)ethyl phosphate <=> Thiamin monophosphate + Diphosphate + CO2 (R10712, EC 2.5.1.3). Catalysed by thiamine-phosphate pyrophosphorylase: CW731_01805, thiE (CW731_01815), CW731_03010.
Step 9: Thiamin monophosphate <=> Thiamin diphosphate. ATP + Thiamin monophosphate <=> ADP + Thiamin diphosphate (R00617, EC 2.7.4.16). Catalysed by thiamine-monophosphate kinase: thiL (CW731_10600).

De novo pyrimidine biosynthesis, glutamine (+ PRPP) => UMP (module M00051, partly present):
Step 1: L-Glutamine <=> Carbamoyl phosphate. 2 ATP + L-Glutamine + HCO3- + H2O <=> 2 ADP + Orthophosphate + L-Glutamate + Carbamoyl phosphate (R00575, EC 6.3.5.5). Catalysed by carbamoyl-phosphate synthase large subunit: CW731_05210; carbamoyl-phosphate synthase small subunit: CW731_14920.
Step 2: Carbamoyl phosphate <=> N-Carbamoyl-L-aspartate. Carbamoyl phosphate + L-Aspartate <=> Orthophosphate + N-Carbamoyl-L-aspartate (R01397, EC 2.1.3.2). Catalysed by aspartate carbamoyltransferase catalytic subunit: CW731_06920.
Step 3: N-Carbamoyl-L-aspartate <=> (S)-Dihydroorotate. (S)-Dihydroorotate + H2O <=> N-Carbamoyl-L-aspartate (R01993, EC 3.5.2.3). Catalysed by dihydroorotase: CW731_00965, CW731_11370.
Step 4: (S)-Dihydroorotate <=> Orotate. (S)-Dihydroorotate + Quinone <=> Orotate + Hydroquinone (R01868, EC 1.3.5.2). Catalysed by dihydroorotate dehydrogenase: CW731_03830.
Step 5: Orotate + 5-Phospho-alpha-D-ribose 1-diphosphate <=> Orotidine 5'-phosphate. Orotidine 5'-phosphate + Diphosphate <=> Orotate + 5-Phospho-alpha-D-ribose 1-diphosphate (R01870, EC 2.4.2.10). Catalysed by orotate phosphoribosyltransferase: CW731_07075.
Step 6: Orotidine 5'-phosphate <=> UMP. Orotidine 5'-phosphate <=> UMP + CO2 (R00965, EC 4.1.1.23). Catalysed by orotidine-5'-phosphate decarboxylase: pyrF (CW731_08285).

Pimeloyl-ACP biosynthesis, BioC-BioH pathway, malonyl-ACP => pimeloyl-ACP (module M00572, partly present):
Step 1: Malonyl-[acyl-carrier protein] <=> Malonyl-[acp] methyl ester. Reaction R09543.
Step 2: Malonyl-[acp] methyl ester <=> 3-Ketoglutaryl-[acp] methyl ester. Malonyl-[acp] methyl ester + Malonyl-[acyl-carrier protein] <=> 3-Ketoglutaryl-[acp] methyl ester + CO2 + Acyl-carrier protein (R10115, EC 2.3.1.179, 2.3.1.41). Catalysed by 3-oxoacyl-[acyl-carrier-protein] synthase I: CW731_11105; 3-oxoacyl-[acyl-carrier-protein] synthase II: fabF.
Step 3: 3-Ketoglutaryl-[acp] methyl ester <=> 3-Hydroxyglutaryl-[acp] methyl ester. 3-Ketoglutaryl-[acp] methyl ester + NADPH + H+ <=> 3-Hydroxyglutaryl-[acp] methyl ester + NADP+ (R10116, EC 1.1.1.100). Catalysed by 3-oxoacyl-[acyl-carrier protein] reductase: fabG, CW731_07300, CW731_07765.
Step 4: 3-Hydroxyglutaryl-[acp] methyl ester <=> Enoylglutaryl-[acp] methyl ester. 3-Hydroxyglutaryl-[acp] methyl ester <=> Enoylglutaryl-[acp] methyl ester + H2O (R10117, EC 4.2.1.59). Catalysed by 3-hydroxyacyl-[acyl-carrier-protein] dehydratase: CW731_11100.
Step 5: Enoylglutaryl-[acp] methyl ester <=> Glutaryl-[acp] methyl ester. Reaction R10118.
Step 6: Glutaryl-[acp] methyl ester <=> 3-Ketopimeloyl-[acp] methyl ester. Glutaryl-[acp] methyl ester + Malonyl-[acyl-carrier protein] <=> 3-Ketopimeloyl-[acp] methyl ester + CO2 + Acyl-carrier protein (R10119, EC 2.3.1.179, 2.3.1.41). Catalysed by 3-oxoacyl-[acyl-carrier-protein] synthase I: CW731_11105; 3-oxoacyl-[acyl-carrier-protein] synthase II: fabF.
Step 7: 3-Ketopimeloyl-[acp] methyl ester <=> 3-Hydroxypimeloyl-[acp] methyl ester. 3-Ketopimeloyl-[acp] methyl ester + NADPH + H+ <=> 3-Hydroxypimeloyl-[acp] methyl ester + NADP+ (R10120, EC 1.1.1.100). Catalysed by 3-oxoacyl-[acyl-carrier protein] reductase: fabG, CW731_07300, CW731_07765.
Step 8: 3-Hydroxypimeloyl-[acp] methyl ester <=> Enoylpimeloyl-[acp] methyl ester. 3-Hydroxypimeloyl-[acp] methyl ester <=> Enoylpimeloyl-[acp] methyl ester + H2O (R10121, EC 4.2.1.59). Catalysed by 3-hydroxyacyl-[acyl-carrier-protein] dehydratase: CW731_11100.
Step 9: Enoylpimeloyl-[acp] methyl ester <=> Pimeloyl-[acyl-carrier protein] methyl ester. Reaction R10122.
Step 10: Pimeloyl-[acyl-carrier protein] methyl ester <=> Pimeloyl-[acyl-carrier protein]. Reaction R09725.

Arginine biosynthesis, glutamate => acetylcitrulline => arginine (module M00845, partly present):
Step 1: L-Glutamate <=> N-Acetyl-L-glutamate. Reaction R00259.
Step 2: N-Acetyl-L-glutamate <=> N-Acetyl-L-glutamate 5-phosphate. ATP + N-Acetyl-L-glutamate <=> ADP + N-Acetyl-L-glutamate 5-phosphate (R02649, EC 2.7.2.8). Catalysed by acetylglutamate kinase: argB (CW731_04230).
Step 3: N-Acetyl-L-glutamate 5-phosphate <=> N-Acetyl-L-glutamate 5-semialdehyde. N-Acetyl-L-glutamate 5-semialdehyde + Orthophosphate + NADP+ <=> N-Acetyl-L-glutamate 5-phosphate + NADPH + H+ (R03443, EC 1.2.1.38). Catalysed by N-acetyl-gamma-glutamyl-phosphate reductase: CW731_04210.
Step 4: N-Acetyl-L-glutamate 5-semialdehyde <=> N-Acetylornithine. N-Acetylornithine + 2-Oxoglutarate <=> N-Acetyl-L-glutamate 5-semialdehyde + L-Glutamate (R02283, EC 2.6.1.11). Catalysed by acetylornithine/N-succinyldiaminopimelate aminotransferase: CW731_01515, CW731_04220.
Step 5: N-Acetylornithine + Carbamoyl phosphate <=> N-Acetyl-L-citrulline. Reaction R07245.
Step 6: N-Acetyl-L-citrulline <=> L-Citrulline. N-Acetyl-L-citrulline + H2O <=> Acetate + L-Citrulline (R09107, EC 3.5.1.16). Catalysed by acetylornithine deacetylase: CW731_04235.
Step 7: L-Citrulline + L-Aspartate <=> N-(L-Arginino)succinate. ATP + L-Citrulline + L-Aspartate <=> AMP + Diphosphate + N-(L-Arginino)succinate (R01954, EC 6.3.4.5). Catalysed by argininosuccinate synthase: CW731_04205.
Step 8: N-(L-Arginino)succinate <=> L-Arginine + Fumarate. N-(L-Arginino)succinate <=> Fumarate + L-Arginine (R01086, EC 4.3.2.1). Catalysed by argininosuccinate lyase: argH (CW731_04240).

PreQ1 biosynthesis, GTP => 7-Aminomethyl-7-deazaguanine (module M00988, partly present):
Step 1: GTP <=> Formamidopyrimidine nucleoside triphosphate. Reaction R00428 (CW731_02710, CW731_04360, CW731_07750), as in step 1 of module M00126.
Step 2: Formamidopyrimidine nucleoside triphosphate <=> 2,5-Diaminopyrimidine nucleoside triphosphate. Reaction R05046 (CW731_02710, CW731_04360, CW731_07750), as in step 2 of module M00126.
Step 3: 2,5-Diaminopyrimidine nucleoside triphosphate <=> 2,5-Diamino-6-(5'-triphosphoryl-3',4'-trihydroxy-2'-oxopentyl)-amino-4-oxopyrimidine. Reaction R05048 (CW731_02710, CW731_04360, CW731_07750), as in step 3 of module M00126.
Step 4: 2,5-Diamino-6-(5'-triphosphoryl-3',4'-trihydroxy-2'-oxopentyl)-amino-4-oxopyrimidine <=> 7,8-Dihydroneopterin 3'-triphosphate. Reaction R04639 (CW731_02710, CW731_04360, CW731_07750), as in step 4 of module M00126.
Step 5: 7,8-Dihydroneopterin 3'-triphosphate <=> 6-Carboxy-5,6,7,8-tetrahydropterin. 7,8-Dihydroneopterin 3'-triphosphate + H2O <=> 6-Carboxy-5,6,7,8-tetrahydropterin + Acetaldehyde + Triphosphate (R09959, EC 4.1.2.50). Catalysed by 6-pyruvoyltetrahydropterin/6-carboxytetrahydropterin synthase: CW731_02025, CW731_10050.
Step 6: 6-Carboxy-5,6,7,8-tetrahydropterin <=> 7-Carboxy-7-carbaguanine. 6-Carboxy-5,6,7,8-tetrahydropterin <=> 7-Carboxy-7-carbaguanine + Ammonia (R10002, EC 4.3.99.3). Catalysed by 7-carboxy-7-deazaguanine synthase: CW731_00185.
Step 7: 7-Carboxy-7-carbaguanine <=> 7-Cyano-7-carbaguanine. Reaction R09978.
Step 8: 7-Cyano-7-carbaguanine <=> 7-Aminomethyl-7-carbaguanine. Reaction R07605.

Shikimate pathway, phosphoenolpyruvate + erythrose-4P => chorismate (module M00022, partly present):
Step 1: Phosphoenolpyruvate + D-Erythrose 4-phosphate <=> 2-Dehydro-3-deoxy-D-arabino-heptonate 7-phosphate. Reaction R01826.
Step 2: 2-Dehydro-3-deoxy-D-arabino-heptonate 7-phosphate <=> 3-Dehydroquinate. 2-Dehydro-3-deoxy-D-arabino-heptonate 7-phosphate <=> 3-Dehydroquinate + Orthophosphate (R03083, EC 4.2.3.4). Catalysed by 3-dehydroquinate synthase: aroB (CW731_01770).
Step 3: 3-Dehydroquinate <=> 3-Dehydroshikimate. 3-Dehydroquinate <=> 3-Dehydroshikimate + H2O (R03084, EC 4.2.1.10). Catalysed by 3-dehydroquinate dehydratase II: aroQ (CW731_03555).
Step 4: 3-Dehydroshikimate <=> Shikimate. Reaction R02413.
Step 5: Shikimate <=> Shikimate 3-phosphate. ATP + Shikimate <=> ADP + Shikimate 3-phosphate (R02412, EC 2.7.1.71). Catalysed by shikimate kinase: CW731_03160.
Step 6: Shikimate 3-phosphate <=> 5-O-(1-Carboxyvinyl)-3-phosphoshikimate. Phosphoenolpyruvate + Shikimate 3-phosphate <=> Orthophosphate + 5-O-(1-Carboxyvinyl)-3-phosphoshikimate (R03460, EC 2.5.1.19). Catalysed by 3-phosphoshikimate 1-carboxyvinyltransferase: CW731_14080.
Step 7: 5-O-(1-Carboxyvinyl)-3-phosphoshikimate <=> Chorismate. 5-O-(1-Carboxyvinyl)-3-phosphoshikimate <=> Chorismate + Orthophosphate (R01714, EC 4.2.3.5). Catalysed by chorismate synthase: CW731_06510.

Pyrimidine deoxyribonucleotide biosynthesis, UDP => dTTP (module M00938, partly present):
Step 1: UDP <=> dUDP. Reaction R02018 (CW731_08210, CW731_11595, CW731_11590), as in step 7 of module M00053.
Step 2: dUDP <=> dUTP. Reaction R02331 (CW731_03875), as in step 8 of module M00053.
Step 3: dUTP <=> dUMP. dUTP + H2O <=> dUMP + Diphosphate (R02100, EC 3.6.1.23). Catalysed by dUTP diphosphatase: CW731_10945.
Step 4: dUMP <=> dTMP. dUMP + 5,10-Methylenetetrahydrofolate <=> Dihydrofolate + dTMP (R02101, EC 2.1.1.45). Catalysed by thymidylate synthase: CW731_00600.
Step 5: dTMP <=> dTDP. Reaction R02094.
Step 6: dTDP <=> dTTP. ATP + dTDP <=> ADP + dTTP (R02093, EC 2.7.4.6). Catalysed by nucleoside-diphosphate kinase: CW731_03875.

Tyrosine degradation, tyrosine => homogentisate (module M00044, partly present):
Step 1: L-Tyrosine <=> 3-(4-Hydroxyphenyl)pyruvate. L-Tyrosine + 2-Oxoglutarate <=> 3-(4-Hydroxyphenyl)pyruvate + L-Glutamate (R00734, EC 2.6.1.1, 2.6.1.9). Catalysed by aspartate aminotransferase: CW731_00840, CW731_14310; histidinol-phosphate aminotransferase: hisC.
Step 2: 3-(4-Hydroxyphenyl)pyruvate <=> Homogentisate. 3-(4-Hydroxyphenyl)pyruvate + Oxygen <=> Homogentisate + CO2 (R02521, EC 1.13.11.27). Catalysed by 4-hydroxyphenylpyruvate dioxygenase: hppD (CW731_09945).
Step 3: Homogentisate <=> 4-Maleylacetoacetate. Homogentisate + Oxygen <=> 4-Maleylacetoacetate (R02519, EC 1.13.11.5). Catalysed by homogentisate 1,2-dioxygenase: CW731_09950.
Step 4: 4-Maleylacetoacetate <=> 4-Fumarylacetoacetate. Reaction R03181.
Step 5: 4-Fumarylacetoacetate <=> Acetoacetate + Fumarate. Acetoacetate + Fumarate <=> 4-Fumarylacetoacetate + H2O (R01364, EC 3.7.1.2). Catalysed by fumarylacetoacetase: fahA (CW731_02440).

Pantothenate biosynthesis, valine/L-aspartate => pantothenate (module M00119, partly present):
Step 1: L-Valine <=> 3-Methyl-2-oxobutanoic acid. Reaction R01214 (CW731_05330, CW731_13745), as in step 5 of module M00019.
Step 2: 3-Methyl-2-oxobutanoic acid <=> 2-Dehydropantoate. 5,10-Methylenetetrahydrofolate + 3-Methyl-2-oxobutanoic acid + H2O <=> Tetrahydrofolate + 2-Dehydropantoate (R01226, EC 2.1.2.11). Catalysed by 3-methyl-2-oxobutanoate hydroxymethyltransferase: panB (CW731_10780).
Step 3: 2-Dehydropantoate <=> (R)-Pantoate. Reaction R02472.
Step 4: New starting compound: L-Aspartate <=> beta-Alanine. L-Aspartate <=> beta-Alanine + CO2 (R00489, EC 4.1.1.11). Catalysed by aspartate 1-decarboxylase: CW731_11410.
Step 5: (R)-Pantoate + beta-Alanine <=> Pantothenate. ATP + (R)-Pantoate + beta-Alanine <=> AMP + Diphosphate + Pantothenate (R02473, EC 6.3.2.1). Catalysed by pantoate--beta-alanine ligase: CW731_11415.

C5 isoprenoid biosynthesis, mevalonate pathway (module M00095, partly present):
Step 1: Acetyl-CoA <=> Acetoacetyl-CoA. Reaction R00238 (CW731_06335, CW731_08395, CW731_07630), as in step 28 of module M00087.
Step 2: Acetoacetyl-CoA + Acetyl-CoA <=> (S)-3-Hydroxy-3-methylglutaryl-CoA. Reaction R01978.
Step 3: (S)-3-Hydroxy-3-methylglutaryl-CoA <=> (R)-Mevalonate. Reaction R02082.
Step 4: (R)-Mevalonate <=> (R)-5-Phosphomevalonate. ATP + (R)-Mevalonate <=> ADP + (R)-5-Phosphomevalonate (R02245, EC 2.7.1.36). Catalysed by mevalonate kinase: CW731_13575.
Step 5: (R)-5-Phosphomevalonate <=> (R)-5-Diphosphomevalonate. Reaction R03245.
Step 6: (R)-5-Diphosphomevalonate <=> Isopentenyl diphosphate. ATP + (R)-5-Diphosphomevalonate <=> ADP + Orthophosphate + Isopentenyl diphosphate + CO2 (R01121, EC 4.1.1.33). Catalysed by diphosphomevalonate decarboxylase: CW731_13565.
Step 7: Isopentenyl diphosphate <=> Dimethylallyl diphosphate (R01123, EC 5.3.3.2). Catalysed by isopentenyl-diphosphate Delta-isomerase: CW731_02020, CW731_05025.

Assimilatory sulfate reduction, sulfate => H2S (module M00176, partly present):
Step 1: Sulfate <=> Adenylyl sulfate. ATP + Sulfate <=> Diphosphate + Adenylyl sulfate (R00529, EC 2.7.7.4). Catalysed by sulfate adenylyltransferase subunit 1: CW731_13090; sulfate adenylyltransferase subunit 2: CW731_13085.
Step 2: Adenylyl sulfate <=> 3'-Phosphoadenylyl sulfate. Reaction R00509.
Step 3: 3'-Phosphoadenylyl sulfate <=> Sulfite. Thioredoxin + 3'-Phosphoadenylyl sulfate <=> Thioredoxin disulfide + Sulfite + Adenosine 3',5'-bisphosphate (R02021, EC 1.8.4.8). Catalysed by phosphoadenosine phosphosulfate reductase: CW731_13080.
Step 4: Sulfite <=> Hydrogen sulfide. Hydrogen sulfide + 3 NADP+ + 3 H2O <=> Sulfite + 3 NADPH + 3 H+ (R00858, EC 1.8.1.2). Catalysed by sulfite reductase (NADPH) flavoprotein alpha-component: CW731_03705. Alternatively: Hydrogen sulfide + 6 Oxidized ferredoxin + 3 H2O <=> Sulfite + 6 Reduced ferredoxin + 6 H+ (R00859, EC 1.8.7.1). Catalysed by sulfite reductase (ferredoxin): CW731_13100.

Fatty acid biosynthesis, initiation (module M00082, partly present):
Step 1: Acetyl-CoA <=> Malonyl-CoA. ATP + Acetyl-CoA + HCO3- <=> ADP + Orthophosphate + Malonyl-CoA (R00742, EC 6.4.1.2). Catalysed by acetyl-CoA carboxylase, biotin carboxylase subunit: accC (CW731_12290); acetyl-CoA carboxylase carboxyl transferase subunit alpha: CW731_06375; acetyl-CoA carboxylase carboxyl transferase subunit beta: accD (CW731_08700).
Step 2: Malonyl-CoA <=> Malonyl-[acyl-carrier protein]. Malonyl-CoA + Acyl-carrier protein <=> CoA + Malonyl-[acyl-carrier protein] (R01626, EC 2.3.1.39). Catalysed by [acyl-carrier-protein] S-malonyltransferase: fabD (CW731_14260).
Step 3: From the substrate of step 1: Acetyl-CoA <=> Acetyl-[acyl-carrier protein]. Reaction R01624.
Step 4: Acetyl-[acyl-carrier protein] + Malonyl-[acyl-carrier protein] <=> Acetoacetyl-[acp]. Reaction R04355 (CW731_11105, fabF), as in step 1 of module M00083.
* Alternative to steps 3-4: Acetyl-CoA + Malonyl-[acyl-carrier protein] <=> Acetoacetyl-[acp]. Acetyl-CoA + Malonyl-[acyl-carrier protein] <=> Acetoacetyl-[acp] + CoA + CO2 (R10707, EC 2.3.1.180). Catalysed by 3-oxoacyl-[acyl-carrier-protein] synthase III: CW731_06960, CW731_07860, CW731_12280.

Molybdenum cofactor biosynthesis, GTP => molybdenum cofactor (module M00880, partly present):
Step 1: GTP <=> (8S)-3',8-Cyclo-7,8-dihydroguanosine 5'-triphosphate. GTP + S-Adenosyl-L-methionine + Reduced acceptor <=> (8S)-3',8-Cyclo-7,8-dihydroguanosine 5'-triphosphate + 5'-Deoxyadenosine + L-Methionine + Acceptor (R09394, EC 4.1.99.22). Catalysed by GTP 3',8-cyclase: moaA (CW731_11980).
Step 2: (8S)-3',8-Cyclo-7,8-dihydroguanosine 5'-triphosphate <=> Precursor Z. (8S)-3',8-Cyclo-7,8-dihydroguanosine 5'-triphosphate + H2O <=> Precursor Z + Diphosphate (R11372, EC 4.6.1.17). Catalysed by cyclic pyranopterin monophosphate synthase: moaC (CW731_11995).
Step 3: Precursor Z <=> Molybdopterin. Precursor Z + 2 Thiocarboxy-[sulfur-carrier protein] <=> Molybdopterin + 2 Sulfur-carrier protein (R09395, EC 2.8.1.12). Catalysed by molybdopterin synthase catalytic subunit: CW731_11580.
Step 4: Molybdopterin <=> Adenylated molybdopterin. Reaction R09726.
Step 5: Adenylated molybdopterin <=> Molybdoenzyme molybdenum cofactor. Adenylated molybdopterin + Molybdate <=> Molybdoenzyme molybdenum cofactor + AMP + H2O (R09735, EC 2.10.1.1). Catalysed by molybdopterin molybdotransferase: CW731_11985.

UDP-MurNAc biosynthesis, Fru-6P => UDP-MurNAc (module M00995, partly present):
Step 1: D-Fructose 6-phosphate <=> D-Glucosamine 6-phosphate. L-Glutamine + D-Fructose 6-phosphate <=> L-Glutamate + D-Glucosamine 6-phosphate (R00768, EC 2.6.1.16). Catalysed by glutamine---fructose-6-phosphate transaminase (isomerizing): glmS (CW731_11430).
Step 2: D-Glucosamine 6-phosphate <=> alpha-D-Glucosamine 1-phosphate. Reaction R02060.
Step 3: alpha-D-Glucosamine 1-phosphate <=> N-Acetyl-alpha-D-glucosamine 1-phosphate. Reaction R05332.
Step 4: N-Acetyl-alpha-D-glucosamine 1-phosphate <=> UDP-N-acetyl-alpha-D-glucosamine. Reaction R00416.
Step 5: UDP-N-acetyl-alpha-D-glucosamine <=> UDP-N-acetyl-3-(1-carboxyvinyl)-D-glucosamine. Phosphoenolpyruvate + UDP-N-acetyl-alpha-D-glucosamine <=> UDP-N-acetyl-3-(1-carboxyvinyl)-D-glucosamine + Orthophosphate (R00660, EC 2.5.1.7). Catalysed by UDP-N-acetylglucosamine 1-carboxyvinyltransferase: murA (CW731_01465).
Step 6: UDP-N-acetyl-3-(1-carboxyvinyl)-D-glucosamine <=> UDP-N-acetylmuramate. UDP-N-acetylmuramate + NAD+ <=> UDP-N-acetyl-3-(1-carboxyvinyl)-D-glucosamine + NADH + H+ (R03191, EC 1.3.1.98). Catalysed by UDP-N-acetylmuramate dehydrogenase: CW731_00835. Alternatively: UDP-N-acetylmuramate + NADP+ <=> UDP-N-acetyl-3-(1-carboxyvinyl)-D-glucosamine + NADPH + H+ (R03192, EC 1.3.1.98). Catalysed by UDP-N-acetylmuramate dehydrogenase: CW731_00835.

UDP-ManNAc3NAcA biosynthesis, UDP-GlcNAc => UDP-ManNAc3NAcA (module M01035, partly present):
Step 1: UDP-N-acetyl-alpha-D-glucosamine <=> UDP-N-acetyl-2-amino-2-deoxy-D-glucuronate. Reaction R00421 (CW731_08005), as in step 1 of module M01036.
Step 2: UDP-N-acetyl-2-amino-2-deoxy-D-glucuronate <=> UDP-2-acetamido-2-deoxy-alpha-D-ribo-hex-3-uluronate. UDP-N-acetyl-2-amino-2-deoxy-D-glucuronate + NAD+ <=> UDP-2-acetamido-2-deoxy-alpha-D-ribo-hex-3-uluronate + NADH + H+ (R10140, EC 1.1.1.335). Catalysed by UDP-N-acetyl-2-amino-2-deoxyglucuronate dehydrogenase: CW731_08025.
Step 3: UDP-2-acetamido-2-deoxy-alpha-D-ribo-hex-3-uluronate <=> UDP-2-acetamido-3-amino-2,3-dideoxy-alpha-D-glucuronate. UDP-2-acetamido-2-deoxy-alpha-D-ribo-hex-3-uluronate + L-Glutamate <=> UDP-2-acetamido-3-amino-2,3-dideoxy-alpha-D-glucuronate + 2-Oxoglutarate (R10141, EC 2.6.1.98). Catalysed by UDP-2-acetamido-2-deoxy-ribo-hexuluronate aminotransferase: CW731_14285.
Step 4: UDP-2-acetamido-3-amino-2,3-dideoxy-alpha-D-glucuronate <=> UDP-2,3-diacetamido-2,3-dideoxy-alpha-D-glucuronate. Acetyl-CoA + UDP-2-acetamido-3-amino-2,3-dideoxy-alpha-D-glucuronate <=> CoA + UDP-2,3-diacetamido-2,3-dideoxy-alpha-D-glucuronate (R10100, EC 2.3.1.201). Catalysed by UDP-2-acetamido-3-amino-2,3-dideoxy-glucuronate N-acetyltransferase: CW731_11460.
Step 5: UDP-2,3-diacetamido-2,3-dideoxy-alpha-D-glucuronate <=> UDP-2,3-diacetamido-2,3-dideoxy-alpha-D-mannuronate. Reaction R09600.

Phenylalanine biosynthesis, chorismate => phenylpyruvate => phenylalanine (module M00024, partly present):
Step 1: Chorismate <=> Prephenate (R01715, EC 5.4.99.5). Catalysed by chorismate mutase: CW731_12615.
Step 2: Prephenate <=> Phenylpyruvate. Prephenate <=> Phenylpyruvate + H2O + CO2 (R01373, EC 4.2.1.51). Catalysed by prephenate dehydratase: CW731_12600.
Step 3: Phenylpyruvate <=> L-Phenylalanine. L-Phenylalanine + 2-Oxoglutarate <=> Phenylpyruvate + L-Glutamate (R00694, EC 2.6.1.1, 2.6.1.9). Catalysed by aspartate aminotransferase: CW731_00840, CW731_14310; histidinol-phosphate aminotransferase: hisC.

Methionine degradation (module M00035, partly present):
Step 1: L-Methionine <=> S-Adenosyl-L-methionine. Orthophosphate + Diphosphate + S-Adenosyl-L-methionine <=> ATP + L-Methionine + H2O (R00177, EC 2.5.1.6). Catalysed by S-adenosylmethionine synthetase: CW731_13050.
Step 2: S-Adenosyl-L-methionine <=> S-Adenosyl-L-homocysteine. Reaction R04858.
Step 3: S-Adenosyl-L-homocysteine <=> L-Homocysteine. S-Adenosyl-L-homocysteine + H2O <=> Adenosine + L-Homocysteine (R00192, EC 3.13.2.1). Catalysed by adenosylhomocysteinase: CW731_08830.
Step 4: L-Serine + L-Homocysteine <=> L-Cystathionine. L-Serine + L-Homocysteine <=> L-Cystathionine + H2O (R01290, EC 4.2.1.22). Catalysed by cystathionine beta-synthase: CW731_00795, CW731_02315.

Biotin biosynthesis, pimeloyl-ACP/CoA => biotin (module M00123, partly present):
Step 1: Pimeloyl-[acyl-carrier protein] <=> 8-Amino-7-oxononanoate. Pimeloyl-[acyl-carrier protein] + L-Alanine <=> 8-Amino-7-oxononanoate + Acyl-carrier protein + CO2 (R10124, EC 2.3.1.47). Catalysed by 8-amino-7-oxononanoate synthase: CW731_12385.
Step 2: New starting compound: Pimeloyl-CoA <=> 8-Amino-7-oxononanoate. Pimeloyl-CoA + L-Alanine <=> 8-Amino-7-oxononanoate + CoA + CO2 (R03210, EC 2.3.1.47). Catalysed by 8-amino-7-oxononanoate synthase: CW731_12385.
Step 3: 8-Amino-7-oxononanoate <=> 7,8-Diaminononanoate. Reaction R03231.
Step 4: 7,8-Diaminononanoate <=> Dethiobiotin. Reaction R03182.
Step 5: Dethiobiotin <=> Biotin. Dethiobiotin + Sulfur donor + 2 S-Adenosyl-L-methionine + 2 e- + 2 H+ <=> Biotin + 2 L-Methionine + 2 5'-Deoxyadenosine (R01078, EC 2.8.1.6). Catalysed by biotin synthase: bioB (CW731_11675).

Hydroxyproline degradation, trans-4-hydroxy-L-proline => 2-oxoglutarate (module M00948, partly present):
Step 1: Hydroxyproline <=> cis-4-Hydroxy-D-proline (R03296, EC 5.1.1.8). Catalysed by 4-hydroxyproline epimerase: CW731_06415.
Step 2: cis-4-Hydroxy-D-proline <=> 1-Pyrroline-4-hydroxy-2-carboxylate. Reaction R11428.
Step 3: 1-Pyrroline-4-hydroxy-2-carboxylate <=> 2,5-Dioxopentanoate. 1-Pyrroline-4-hydroxy-2-carboxylate + H2O <=> 2,5-Dioxopentanoate + Ammonia (R02280, EC 3.5.4.22). Catalysed by 1-pyrroline-4-hydroxy-2-carboxylate deaminase: CW731_06425.
Step 4: 2,5-Dioxopentanoate <=> 2-Oxoglutarate. 2,5-Dioxopentanoate + NADP+ + H2O <=> 2-Oxoglutarate + NADPH + H+ (R00264, EC 1.2.1.26, 1.2.1.3). Catalysed by aldehyde dehydrogenase (NAD+): CW731_12345; 2,5-dioxopentanoate dehydrogenase: CW731_06420.

Guanine ribonucleotide degradation, GMP => Urate (module M00959, partly present):
Step 1: GMP <=> Guanosine. GMP + H2O <=> Guanosine + Orthophosphate (R01227, EC 3.1.3.5). Catalysed by 5'-nucleotidase: CW731_02680; 5'/3'-nucleotidase: CW731_13985; 5'-nucleotidase / UDP-sugar diphosphatase: CW731_01865.
Step 2: Guanosine <=> Guanine. Guanosine + Orthophosphate <=> Guanine + alpha-D-Ribose 1-phosphate (R02147, EC 2.4.2.1). Catalysed by purine-nucleoside phosphorylase: CW731_14200.
Step 3: Guanine <=> Xanthine. Guanine + H2O <=> Xanthine + Ammonia (R01676, EC 3.5.4.3). Catalysed by guanine deaminase: CW731_04320.
Step 4: Xanthine <=> Urate. Reaction R02103 or R02107.

Thiamine salvage pathway, HMP/HET => TMP (module M00899, partly present):
Step 1: 5-(2-Hydroxyethyl)-4-methylthiazole <=> 4-Methyl-5-(2-phosphooxyethyl)thiazole. Reaction R04448.
Step 2: New starting compound: 4-Amino-5-hydroxymethyl-2-methylpyrimidine <=> 4-Amino-2-methyl-5-(phosphooxymethyl)pyrimidine. ATP + 4-Amino-5-hydroxymethyl-2-methylpyrimidine <=> ADP + 4-Amino-2-methyl-5-(phosphooxymethyl)pyrimidine (R03471, EC 2.7.1.49). Catalysed by hydroxymethylpyrimidine/phosphomethylpyrimidine kinase: CW731_01810.
Step 3: 4-Amino-2-methyl-5-(phosphooxymethyl)pyrimidine <=> 4-Amino-5-hydroxymethyl-2-methylpyrimidine diphosphate. Reaction R04509 (CW731_01810), as in step 7 of module M00127.
Step 4: 4-Amino-5-hydroxymethyl-2-methylpyrimidine diphosphate + 4-Methyl-5-(2-phosphooxyethyl)thiazole <=> Thiamin monophosphate. 4-Amino-5-hydroxymethyl-2-methylpyrimidine diphosphate + 4-Methyl-5-(2-phosphooxyethyl)thiazole <=> Diphosphate + Thiamin monophosphate (R03223, EC 2.5.1.3). Catalysed by thiamine-phosphate pyrophosphorylase: CW731_01805, thiE, CW731_03010.

Galactofuranan biosynthesis, decaprenyl phosphate + UDP-GlcNAc (+ dTDP-Rha/UDP-Galf) => GL-5 (module M00888, partly present):
Step 1: Decaprenol phosphate + UDP-N-acetyl-D-glucosamine <=> GlcNAc-pyrophosphoryldecaprenol. UDP-N-acetyl-D-glucosamine + Decaprenol phosphate <=> UMP + GlcNAc-pyrophosphoryldecaprenol (R12075, EC 2.7.8.35). Catalysed by UDP-GlcNAc:undecaprenyl-phosphate/decaprenyl-phosphate GlcNAc-1-phosphate transferase: CW731_07925.
Step 2: GlcNAc-pyrophosphoryldecaprenol + dTDP-L-rhamnose <=> Rhamnosyl-N-acetyl-glucosaminyl-decaprenyl diphosphate. Reaction R12077.
Step 3: Rhamnosyl-N-acetyl-glucosaminyl-decaprenyl diphosphate + UDP-alpha-D-galactofuranose <=> Glycolipid 3. UDP-alpha-D-galactofuranose + Rhamnosyl-N-acetyl-glucosaminyl-decaprenyl diphosphate <=> UDP + Glycolipid 3 (R12078, EC 2.4.1.287). Catalysed by rhamnopyranosyl-N-acetylglucosaminyl-diphospho-decaprenol beta-1,3/1,4-galactofuranosyltransferase: CW731_07955.
